Exchange and demand reactions in Allofournierella massiliensis
Subsystem of 1650663.0 (lanl/friendlyNets), a genome-scale metabolic model of Allofournierella massiliensis. It holds 94 reactions.

Boundary reactions, extracellular space, both ways: Galactose; L-methionine R-oxide; Pb; L-alanylglycine; ala-L-Thr-L; PPi; H+; ala-L-glu-L; Salicin; Cd2+; Cbl; GLUM; D-Fructose; Glycerol-3-phosphate; L-Glutamate; Na+; Ca2+; Cu2+; L-Leucine; D-Mannitol; chromate; Cys-Gly; NH3; Ni2+; Maltose; K+; Gly-Met; Phosphate; L-Methionine; Citrate; Zn2+; ala-L-asp-L; Sucrose; Dulcose; 2-keto-3-deoxygluconate; Gly-Phe; Spermidine; Ferrichrome; D-Methionine; L-Aspartate; N-Acetyl-D-glucosamine; Gly-Cys; Ursin; Putrescine; Gly-Gln; Riboflavin; Sorbitol; Glycine; D-Mannose; Fe2+; Gly-Tyr; Co2+; L-Methionine S-oxide; Hg2+; Ala-Leu; gly-asp-L; D-Glucose; TRHL; gly-pro-L; Mg; Sulfate; Gly-Leu; L-Isoleucine; BIOT; Vitamin B12; gly-glu-L; Ala-Gln; Uracil; met-L-ala-L; L-Valine; gly-asn-L; Ala-His; Thiamin; Calomide; Ala-Ala; psicoselysine; fructoselysine; H2O; fe3; CO2.
Boundary reactions, cytosol, leaves the system: Biomass; glycogen(n-1); S-Adenosyl-4-methylthio-2-oxobutanoate.
Boundary reactions, extracellular space, enters the system: Mn2+; Deoxyadenosine; Folate; L-Tryptophan; GSH; 8-Amino-7-oxononanoate; Heme; Dephospho-CoA; Cl-; 1,2-Diacyl-sn-glycerol dioctadecanoyl.
Boundary reactions, extracellular space, leaves the system: 7-8-Diaminononanoate.